AGORA2 Acinetobacter baumannii 1656 2: Alanine and aspartate metabolism
Organism: Acinetobacter baumannii 1656 2
11 reactions and 19 genes.

- 2 D-alanine + ATP → ADP + D-Alanyl-D-alanine + H+ + phosphate in the cytosol. D-alanine--D-alanine ligase (EC 6.3.2.4), no gene assigned. MetaNetX MNXR614.
- L-alanine ⇌ D-alanine in the cytosol. Alanine Racemase (EC 5.1.1.1), encoded by 696749.3.132.peg or 696749.3.1332.peg. Rhea 20252; KEGG R00401; MetaNetX MNXR95693.
- D-alanine + FAD + H2O → FADH2 + Ammonium + Pyruvate in the cytosol. D-Amino acid dehydrogenase (EC 1.4.99.1), encoded by ABK1_RS13085 or ABK1_RS00670. MetaNetX MNXR82105.
- 2-methyl-3-oxopropanoate + L-alanine ⇌ (S)-3-aminoisobutyric acid + Pyruvate in the cytosol. ala-L[c]:3-oxopropanoate aminotransferase (EC 2.6.1.18), encoded by ABK1_RS06530. MetaNetX MNXR6030.
- N(omega)-(L-Arginino)succinate ⇌ L-arginine + Fumarate in the cytosol. Argininosuccinate Lyase (EC 4.3.2.1), encoded by 696749.3.2798_25.peg or 696749.3.311_26.peg. Rhea 24023; KEGG R01086; MetaNetX MNXR95948.
- L-aspartate + ATP + L-citrulline → AMP + N(omega)-(L-Arginino)succinate + H+ + Diphosphate in the cytosol. Argininosuccinate Synthase (EC 6.3.4.5), encoded by 696749.3.1142_23.peg. Rhea 10935; KEGG R01954; MetaNetX MNXR95949.
- L-aspartate + ATP + L-glutamine + H2O → AMP + L-asparagine + L-glutamate + H+ + Diphosphate in the cytosol. Asparagine Synthase (Glutamine-Hydrolysing) (EC 6.3.5.4), no gene assigned. Rhea 12231; KEGG R00578; MetaNetX MNXR96059.
- L-asparagine + H2O → L-aspartate + Ammonium in the cytosol. L-Asparagine Amidohydrolase / Cyanoamino Acid Metabolism / Nitrogen Metabolism Ec:3.5.1.1 Ec:3.5.1.38, encoded by 696749.3.1984_15.peg or 696749.3.470_16.peg. MetaNetX MNXR81754.
- L-aspartate + H+ → L-alanine + CO2 in the cytosol. L-aspartate 4-carboxy-lyase (L-alanine-forming) irreversible, encoded by 696749.3.1301.peg.
- L-aspartate → Fumarate + Ammonium in the cytosol. L-aspartase (EC 4.3.1.1), encoded by ABK1_RS11360. Rhea 16604; KEGG R00490; MetaNetX MNXR96099.
- 2-Oxoglutarate + L-aspartate ⇌ L-glutamate + Oxaloacetate in the cytosol. Aspartate Transaminase (EC 2.6.1.1), encoded by 696749.3.1213.peg or 696749.3.1933.peg or 696749.3.1949.peg or 696749.3.234.peg or 696749.3.2614.peg or 696749.3.3662.peg or 696749.3.3730.peg. Rhea 21827; KEGG R00355; MetaNetX MNXR96079.